One subsystem of Brevinemataceae_MAG_01_testmultiplegenomes (TheMEMOLab/SalmonMicrobialGenomeAtlas_SMGA), a genome-scale metabolic model of an organism or community that the file does not name: 7 reactions and 1 gene.

1. Cobinamide adenyltransferase, EC 2.5.1.17
   ATP + Cobinamide + H+ ⇌ Adenosyl cobinamide + triphosphate(5-)  (cytosol)
   Genes: Brevinemataceae_MAG_01__testmultiplegenomes.RAST.CDS.505 or Brevinemataceae_MAG_01__testmultiplegenomes.RAST.CDS.505

2. Adenosyl cobinamide kinase, EC 2.7.1.156
   Adenosyl cobinamide + ATP → Adenosyl cobinamide phosphate + ADP + H+  (cytosol)

3. Adenosyl cobinamide phosphate guanyltransferase, EC 2.7.7.62
   Adenosyl cobinamide phosphate + GTP + H+ → Adenosine-GDP-cobinamide + Diphosphate  (cytosol)

4. Adenosylcobalamin 5-phosphate synthase, EC 2.7.8.26
   Adenosine-GDP-cobinamide + N1-(alpha-D-ribosyl)-5,6-dimethylbenzimidazole → Adenosylcobalamin + GMP + H+  (cytosol)

5. cob(I)alamin adenosyltransferase, EC 2.5.1.17
   ATP + Cob(I)alamin + H+ ⇌ Adenosylcobalamin + triphosphate(5-)  (cytosol)
   Genes: Brevinemataceae_MAG_01__testmultiplegenomes.RAST.CDS.505

6. cob(I)yrinic acid a,c-diamide adenosyltransferase, EC 2.5.1.17
   ATP + Cob(I)yrinate a,c diamide + H+ → Adenosyl cobyrinate diamide + triphosphate(5-)  (cytosol)
   Genes: Brevinemataceae_MAG_01__testmultiplegenomes.RAST.CDS.505

7. alpha-ribazole 5-phosphate phosphatase, EC 3.1.3.73
   N1-(5-Phospho-alpha-D-ribosyl)-5,6-dimethylbenzimidazole + H2O → phosphate + N1-(alpha-D-ribosyl)-5,6-dimethylbenzimidazole  (cytosol)

Subsystem: Vitamin B12 metabolism